One subsystem of Path2Models BMID000000141928, a genome-scale metabolic model of Pelagibacter ubique (strain HTCC1062): 4 reactions and 2 genes.
The model assigns no subsystems; reactions are grouped by the KEGG pathway of their KEGG reaction, so a group may be only a fragment of its pathway. Arrows are two-way because the pipeline did not curate directions.

- 2 5'-deoxyadenosine + 2 L-methionine zwitterion + a [lipoyl-carrier protein] N6-lipoyl-L-lysine <-> 2 S-adenosyl-L-methionine + Protein N6-(octanoyl)lysine + 2 a sulfur acceptor in the intracellular. protein N6-(octanoyl)lysine:sulfur sulfurtransferase (EC 2.8.1.8), encoded by lipA.
- apoprotein + octanoyl-[acyl-carrier protein] <-> Protein N6-(octanoyl)lysine + holo-[acyl-carrier protein] in the intracellular. octanoyl-[acp]:protein N6-octanoyltransferase (EC 2.3.1.181), encoded by lipB.
- holo-[acyl-carrier protein] + a [lipoyl-carrier protein] N6-lipoyl-L-lysine <-> Lipoyl-[acp] + apoprotein in the intracellular. lipoyl-[acp]:protein N6-lipoyltransferase (EC 2.3.1.181), encoded by lipB.
- 2 5'-deoxyadenosine + 2 L-methionine zwitterion + Lipoyl-[acp] <-> 2 S-adenosyl-L-methionine + 2 a sulfur acceptor + octanoyl-[acyl-carrier protein] in the intracellular. octanoyl-[acp]:sulfur sulfurtransferase (EC 2.8.1.8), encoded by lipA.

Subsystem: Lipoic acid metabolism